One subsystem of S68_minglc_871_04-11-2021 (andreas-wagner-uzh/community-assembly-2022), a genome-scale metabolic model of an organism or community that the file does not name: 7 reactions.
The model file names no subsystems; reactions are grouped by the subsystem or pathway that their identifiers have in BiGG, VMH, KEGG or MetaCyc, so a group may be only a fragment of its pathway.

1. Formamidopyrimidine nucleoside triphosphate 7,8-8,9-dihydrolase
   H2O + Formamidopyrimidine nucleoside triphosphate => for + 2,5-Diaminopyrimidine nucleoside triphosphate  (cytosol)

2. GTP 7,8-8,9-dihydrolase
   2,5-Diaminopyrimidine nucleoside triphosphate => 2,5-Diamino-6-(5'-triphosphoryl-3',4'-trihydroxy-2'-oxopentyl)- amino-4-oxopyrimidine  (cytosol)

3. 6-Lactoyl-5,6,7,8-tetrahydropterin:NADP+ 2'-oxidoreductase
   NADPH + H+ + 6-Pyruvoyltetrahydropterin => NADP + 6-Lactoyl-5,6,7,8-tetrahydropterin  (cytosol)

4. Tetrahydrobiopterin:NADP+ oxidoreductase
   NADPH + H+ + 6-Lactoyl-5,6,7,8-tetrahydropterin => NADP + Tetrahydrobiopterin  (cytosol)

5. 2-Amino-4-hydroxy-6-(erythro-1,2,3-trihydroxypropyl)
   3 H2O + ahdt => 3 Phosphate + dhnpt  (cytosol)

6. 2-Amino-4-hydroxy-6-(D-erythro-1,2,3-trihydroxypropyl)-7,8-
   dhnpt => gcald + 6-hydroxymethyl dihydropterin  (cytosol)

7. 2-Amino-4-hydroxy-6-hydroxymethyl-7,8-dihydropteridine:4-
   4abz + 6-hydroxymethyl dihydropterin => H2O + dhpt  (cytosol)

Subsystem: Folate biosynthesis